One subsystem of 1167 (emmaatlls/git_repository_emma), a genome-scale metabolic model of an organism or community that the file does not name: 15 reactions and 10 genes.
The model file names no subsystems; reactions are grouped by the subsystem or pathway that their identifiers have in BiGG, VMH, KEGG or MetaCyc, so a group may be only a fragment of its pathway.

- 2 Undecaprenyl-diphospho-N-acetylmuramoyl-(N-acetylglucosamine)-L-ala-D-glu-meso-2,6-diaminopimeloyl-D-ala-D-ala [cytosol] → 2 H+ [cytosol] + Two linked disacharide pentapeptide murein units (uncrosslinked, middle of chain) [periplasm] + 2 Undecaprenyl diphosphate [cytosol]. Murein polymerizing transglycosylase, encoded by BDLOJB_02402 or BDLOJB_03037 or BDLOJB_03326 or BDLOJB_03330 or (BDLOJB_02117 and BDLOJB_03330) or (BDLOJB_03037 and BDLOJB_03330). MetaNetX MNXR143249.
- Two linked disacharide pentapeptide murein units (uncrosslinked, middle of chain) → D-Alanine + Two disacharide linked murein units, pentapeptide crosslinked tetrapeptide (A2pm->D-ala) (middle of chain) in the periplasm. Murein crosslinking transpeptidase 1A:(A2pm->D-ala) (periplasm), encoded by BDLOJB_02954. MetaNetX MNXR101426.
- H2O + Two disacharide linked murein units, pentapeptide crosslinked tetrapeptide (A2pm->D-ala) (middle of chain) → D-Alanine + Two disacharide linked murein units, tetrapeptide corsslinked tetrapeptide (A2pm->D-ala) (middle of chain) in the periplasm. Murein D,D-carboxypeptidase (murein5px4p) (periplasm) (EC 3.4.16.4), encoded by BDLOJB_02000 or BDLOJB_03461. MetaNetX MNXR143206.
- H2O + Two disacharide linked murein units, pentapeptide crosslinked tetrapeptide (A2pm->D-ala) (middle of chain) → D-Alanyl-D-alanine + Two disacharide linked murein units, tripeptide crosslinked tetrapeptide (A2pm->D-ala) (middle of chain) in the periplasm. Murein L,D-carboxypeptidase (murein5px4p) (periplasm) (EC 3.4.17.13), encoded by BDLOJB_03289. MetaNetX MNXR143237.
- Two linked disacharide pentapeptide murein units (uncrosslinked, middle of chain) → D-Alanyl-D-alanine + Two disacharide linked murein units, pentapeptide corsslinked tripeptide (A2pm->A2pm) (middle of chain) in the periplasm. Murein crosslinking transpeptidase 1B:(A2pm->A2pm) (periplasm), encoded by BDLOJB_02954 or BDLOJB_03289. MetaNetX MNXR143204.
- H2O + Two disacharide linked murein units, pentapeptide corsslinked tripeptide (A2pm->A2pm) (middle of chain) → D-Alanyl-D-alanine + Two disacharide linked murein units, tripeptide crosslinked tripeptide (A2pm->A2pm) (middle of chain) in the periplasm. Murein L,D-carboxypeptidase (murein5px3p) (periplasm) (EC 3.4.17.13), encoded by BDLOJB_03289. MetaNetX MNXR143241.
- H2O + Two linked disacharide pentapeptide murein units (uncrosslinked, middle of chain) → D-Alanine + Two linked disacharide pentapeptide and tetrapeptide murein units (uncrosslinked, middle of chain) in the periplasm. Murein D,D-carboxypeptidase (murein5p5p) (periplasm) (EC 3.4.16.4), encoded by BDLOJB_02000 or BDLOJB_03461. MetaNetX MNXR101431.
- H2O + Two linked disacharide pentapeptide and tetrapeptide murein units (uncrosslinked, middle of chain) → D-Alanine + Two linked disacharide tetrapeptide murein units (uncrosslinked, middle of chain) in the periplasm. Murein D,D-carboxypeptidase (murein5p4p) (periplasm) (EC 3.4.16.4), encoded by BDLOJB_02000 or BDLOJB_03461. MetaNetX MNXR143208.
- H2O + Two linked disacharide tetrapeptide murein units (uncrosslinked, middle of chain) → D-Alanine + Two linked disacharide tetrapeptide and tripeptide murein units (uncrosslinked, middle of chain) in the periplasm. Murein L,D-carboxypeptidase (murein4p4p) (periplasm) (EC 3.4.17.13), encoded by BDLOJB_03289. MetaNetX MNXR143238.
- H2O + Two linked disacharide tetrapeptide and tripeptide murein units (uncrosslinked, middle of chain) → D-Alanine + Two linked disacharide tripeptide murein units (uncrosslinked, middle of chain) in the periplasm. Murein L,D-carboxypeptidase (murein4p3p) (periplasm) (EC 3.4.17.13), encoded by BDLOJB_03289. MetaNetX MNXR143240.
- H2O + Two linked disacharide pentapeptide murein units (uncrosslinked, middle of chain) → D-Alanyl-D-alanine + Two linked disacharide pentapeptide and tripeptide murein units (uncrosslinked, middle of chain) in the periplasm. Murein L,D-carboxypeptidase (murein5p5p) (periplasm) (EC 3.4.17.13), encoded by BDLOJB_03289. MetaNetX MNXR143239.
- H2O + Two linked disacharide pentapeptide and tripeptide murein units (uncrosslinked, middle of chain) → D-Alanine + Two linked disacharide tetrapeptide and tripeptide murein units (uncrosslinked, middle of chain) in the periplasm. Murein D,D-carboxypeptidase (murein5p3p) (periplasm) (EC 3.4.16.4), encoded by BDLOJB_02000 or BDLOJB_03461. MetaNetX MNXR143209.
- Two linked disacharide pentapeptide murein units (uncrosslinked, middle of chain) [periplasm] + Undecaprenyl-diphospho-N-acetylmuramoyl-(N-acetylglucosamine)-L-ala-D-glu-meso-2,6-diaminopimeloyl-D-ala-D-ala [cytosol] → H+ [cytosol] + Three linked disacharide pentapeptide murein units (uncrosslinked, middle of chain) [periplasm] + Undecaprenyl diphosphate [cytosol]. Murein polymerizing transglycosylase 2 (three linked units), encoded by BDLOJB_02327 or BDLOJB_03037 or BDLOJB_03330 or (BDLOJB_02117 and BDLOJB_03330) or (BDLOJB_03037 and BDLOJB_03330). MetaNetX MNXR143250.
- Three linked disacharide pentapeptide murein units (uncrosslinked, middle of chain) → 2 D-Alanine + Three disacharide linked murein units (pentapeptide crosslinked tetrapeptide (A2pm->D-ala) tetrapeptide corsslinked tetrapeptide (A2pm->D-ala)) (middle of chain) in the periplasm. Murein crosslinking transpeptidase 1A:(A2pm->D-ala) (periplasm), encoded by BDLOJB_02954. MetaNetX MNXR143205.
- H2O + Three disacharide linked murein units (pentapeptide crosslinked tetrapeptide (A2pm->D-ala) tetrapeptide corsslinked tetrapeptide (A2pm->D-ala)) (middle of chain) → D-Alanine + Three disacharide linked murein units (tetrapeptide crosslinked tetrapeptide (A2pm->D-ala) & tetrapeptide corsslinked tetrapeptide (A2pm->D-ala)) (middle of chain) in the periplasm. Murein D,D-carboxypeptidase (murein5px4px4p) (periplasm) (EC 3.4.16.4), encoded by BDLOJB_02000 or BDLOJB_03461. MetaNetX MNXR143207.

Subsystem: Murein Biosynthesis